Pathway: Carbon metabolism - Rhodococcus sp. JS3073
KEGG pathway rhjs01200
Organism: Rhodococcus sp. JS3073 (Prokaryotes > Bacteria > Actinomycetota > Rhodococcus)
Projected from a reference pathway through KEGG orthologs, so not all of it need apply to this organism.
Only part of this genome's gene assignments is listed here.
Class: Pathway map

## Pentose phosphate pathway (Pentose phosphate cycle) (module M00004, complete in this genome)
1. beta-D-Glucose 6-phosphate => D-Glucono-1,5-lactone 6-phosphate. beta-D-Glucose 6-phosphate + NADP+ <=> D-Glucono-1,5-lactone 6-phosphate + NADPH + H+ (R02736, EC 1.1.1.363, 1.1.1.49). Catalysed by glucose-6-phosphate 1-dehydrogenase: OYT95_08415. Alternatively: beta-D-Glucose 6-phosphate + NAD+ <=> D-Glucono-1,5-lactone 6-phosphate + NADH + H+ (R10907, EC 1.1.1.363). Catalysed by glucose-6-phosphate 1-dehydrogenase: OYT95_08415.
2. D-Glucono-1,5-lactone 6-phosphate => 6-Phospho-D-gluconate. D-Glucono-1,5-lactone 6-phosphate + H2O <=> 6-Phospho-D-gluconate (R02035, EC 3.1.1.31). Catalysed by 6-phosphogluconolactonase: pgl (OYT95_00280), pgl (OYT95_40135).
3. 6-Phospho-D-gluconate => D-Ribulose 5-phosphate. 6-Phospho-D-gluconate + NADP+ <=> D-Ribulose 5-phosphate + CO2 + NADPH + H+ (R01528, EC 1.1.1.44). Catalysed by 6-phosphogluconate dehydrogenase: gnd (OYT95_19090), gnd (OYT95_36550), gnd (OYT95_40060). Alternatively: 6-Phospho-D-gluconate + NAD+ <=> D-Ribulose 5-phosphate + CO2 + NADH + H+ (R10221, EC 1.1.1.343). Catalysed by 6-phosphogluconate dehydrogenase: gnd.
4. D-Ribulose 5-phosphate <=> D-Xylulose 5-phosphate (R01529, EC 5.1.3.1). Catalysed by ribulose-phosphate 3-epimerase: rpe (OYT95_00355).
5. From the product of step 3: D-Ribulose 5-phosphate <=> D-Ribose 5-phosphate. D-Ribose 5-phosphate <=> D-Ribulose 5-phosphate (R01056, EC 5.3.1.6). Catalysed by ribose 5-phosphate isomerase B: OYT95_31880.
6. D-Ribose 5-phosphate + D-Xylulose 5-phosphate <=> Sedoheptulose 7-phosphate + D-Glyceraldehyde 3-phosphate. Sedoheptulose 7-phosphate + D-Glyceraldehyde 3-phosphate <=> D-Ribose 5-phosphate + D-Xylulose 5-phosphate (R01641, EC 2.2.1.1). Catalysed by transketolase: tkt (OYT95_00260), OYT95_17950.
7. Sedoheptulose 7-phosphate + D-Glyceraldehyde 3-phosphate <=> D-Erythrose 4-phosphate + D-Fructose 6-phosphate (R08575, EC 2.2.1.2). Catalysed by transaldolase: tal (OYT95_00265), tal (OYT95_40075).
8. D-Erythrose 4-phosphate + D-Xylulose 5-phosphate <=> D-Fructose 6-phosphate + D-Glyceraldehyde 3-phosphate. D-Fructose 6-phosphate + D-Glyceraldehyde 3-phosphate <=> D-Erythrose 4-phosphate + D-Xylulose 5-phosphate (R01067, EC 2.2.1.1). Catalysed by transketolase: tkt, OYT95_17950.
9. D-Fructose 6-phosphate <=> alpha-D-Glucose 6-phosphate. alpha-D-Glucose 6-phosphate <=> D-Fructose 6-phosphate (R13199, EC 5.3.1.9). Catalysed by glucose-6-phosphate isomerase: pgi (OYT95_08785), pgi (OYT95_40080).
10. alpha-D-Glucose 6-phosphate <=> beta-D-Glucose 6-phosphate (R02739, EC 5.3.1.9). Catalysed by glucose-6-phosphate isomerase: pgi.

## Glycolysis (Embden-Meyerhof pathway), glucose => pyruvate (module M00001, complete in this genome)
1. alpha-D-Glucose => alpha-D-Glucose 6-phosphate. ATP + alpha-D-Glucose <=> ADP + alpha-D-Glucose 6-phosphate (R01786, EC 2.7.1.2). Catalysed by glucokinase: OYT95_10690, OYT95_33255.
2. alpha-D-Glucose 6-phosphate <=> D-Fructose 6-phosphate. Reaction R13199 (pgi), as in step 9 of module M00004.
3. D-Fructose 6-phosphate => D-Fructose 1,6-bisphosphate. ATP + D-Fructose 6-phosphate <=> ADP + D-Fructose 1,6-bisphosphate (R00756, EC 2.7.1.11). Catalysed by ATP-dependent phosphofructokinase / diphosphate-dependent phosphofructokinase: OYT95_04095.
4. D-Fructose 1,6-bisphosphate <=> Glycerone phosphate + D-Glyceraldehyde 3-phosphate (R01068, EC 4.1.2.13). Catalysed by fructose-bisphosphate aldolase, class II: fbaA (OYT95_09005); fructose-bisphosphate aldolase / 2-amino-3,7-dideoxy-D-threo-hept-6-ulosonate synthase: OYT95_41725.
5. Glycerone phosphate <=> D-Glyceraldehyde 3-phosphate. D-Glyceraldehyde 3-phosphate <=> Glycerone phosphate (R01015, EC 5.3.1.1). Catalysed by triosephosphate isomerase (TIM): tpiA (OYT95_00295).
6. D-Glyceraldehyde 3-phosphate <=> 3-Phospho-D-glyceroyl phosphate. Reaction R01061 or R01063.
7. 3-Phospho-D-glyceroyl phosphate <=> 3-Phospho-D-glycerate. ATP + 3-Phospho-D-glycerate <=> ADP + 3-Phospho-D-glyceroyl phosphate (R01512, EC 2.7.2.3). Catalysed by phosphoglycerate kinase: OYT95_00300.
8. 3-Phospho-D-glycerate <=> 2-Phospho-D-glycerate. Reaction R01518.
9. 2-Phospho-D-glycerate <=> Phosphoenolpyruvate. 2-Phospho-D-glycerate <=> Phosphoenolpyruvate + H2O (R00658, EC 4.2.1.11). Catalysed by enolase 1/2/3: eno (OYT95_07775), eno (OYT95_12655).
10. Phosphoenolpyruvate => Pyruvate. ATP + Pyruvate <=> ADP + Phosphoenolpyruvate (R00200, EC 2.7.1.40). Catalysed by pyruvate kinase: pyk (OYT95_24170), pyk (OYT95_25680).

## Citrate cycle, second carbon oxidation, 2-oxoglutarate => oxaloacetate (module M00011, complete in this genome)
1. 2-Oxoglutarate + Enzyme N6-(lipoyl)lysine => [Dihydrolipoyllysine-residue succinyltransferase] S-succinyldihydrolipoyllysine. 2-Oxoglutarate + Thiamin diphosphate <=> 3-Carboxy-1-hydroxypropyl-ThPP + CO2 (R00621, EC 1.2.4.2). Catalysed by multifunctional 2-oxoglutarate metabolism enzyme: OYT95_06505, OYT95_22385. Then: 3-Carboxy-1-hydroxypropyl-ThPP + Enzyme N6-(lipoyl)lysine <=> [Dihydrolipoyllysine-residue succinyltransferase] S-succinyldihydrolipoyllysine + Thiamin diphosphate (R03316, EC 1.2.4.2). Catalysed by multifunctional 2-oxoglutarate metabolism enzyme: OYT95_06505, OYT95_22385. Alternatively: 2-Oxoglutarate + Enzyme N6-(lipoyl)lysine <=> [Dihydrolipoyllysine-residue succinyltransferase] S-succinyldihydrolipoyllysine + CO2 (R01700, EC 1.2.4.2). Catalysed by multifunctional 2-oxoglutarate metabolism enzyme: OYT95_06505, OYT95_22385.
2. [Dihydrolipoyllysine-residue succinyltransferase] S-succinyldihydrolipoyllysine => Succinyl-CoA + Enzyme N6-(dihydrolipoyl)lysine. Succinyl-CoA + Enzyme N6-(dihydrolipoyl)lysine <=> CoA + [Dihydrolipoyllysine-residue succinyltransferase] S-succinyldihydrolipoyllysine (R02570, EC 2.3.1.61). Catalysed by 2-oxoglutarate dehydrogenase E2 component (dihydrolipoamide succinyltransferase): OYT95_35355, OYT95_36415, OYT95_38405; multifunctional 2-oxoglutarate metabolism enzyme: OYT95_06505, OYT95_22385.
3. Enzyme N6-(dihydrolipoyl)lysine => Enzyme N6-(lipoyl)lysine. Enzyme N6-(dihydrolipoyl)lysine + NAD+ <=> Enzyme N6-(lipoyl)lysine + NADH + H+ (R07618, EC 1.8.1.4). Catalysed by dihydrolipoyl dehydrogenase: lpdA (OYT95_10130), lpdA (OYT95_21090), lpdA (OYT95_21445), lpdA (OYT95_23610), lpdA (OYT95_27975).
  Alternative to steps 1-2: 2-Oxoglutarate <=> Succinyl-CoA. 2 Reduced ferredoxin + Succinyl-CoA + CO2 + 2 H+ <=> 2 Oxidized ferredoxin + 2-Oxoglutarate + CoA (R01197, EC 1.2.7.11, 1.2.7.3). Catalysed by 2-oxoglutarate/2-oxoacid ferredoxin oxidoreductase subunit beta: OYT95_26695.
4. Succinyl-CoA <=> Succinate. ATP + Succinate + CoA <=> ADP + Orthophosphate + Succinyl-CoA (R00405, EC 6.2.1.5). Catalysed by succinyl-CoA synthetase alpha subunit: sucD (OYT95_08750); succinyl-CoA synthetase beta subunit: sucC (OYT95_08755).
5. Succinate <=> Fumarate. Quinone + Succinate <=> Hydroquinone + Fumarate (R02164, EC 1.3.5.1). Catalysed by succinate dehydrogenase cytochrome b subunit: sdhC (OYT95_05275).
6. Fumarate <=> (S)-Malate. (S)-Malate <=> Fumarate + H2O (R01082, EC 4.2.1.2). Catalysed by fumarate hydratase, class I: OYT95_07155.
7. (S)-Malate => Oxaloacetate. (S)-Malate + NAD+ <=> Oxaloacetate + NADH + H+ (R00342, EC 1.1.1.37). Catalysed by malate dehydrogenase: OYT95_05295. Alternatively: (S)-Malate + Quinone <=> Oxaloacetate + Hydroquinone (R00361, EC 1.1.5.4). Catalysed by malate dehydrogenase (quinone): mqo (OYT95_03500).

## Methylcitrate cycle (module M00982, complete in this genome)
1. Oxaloacetate + Propanoyl-CoA <=> 2-Methylcitrate. 2-Methylcitrate + CoA <=> Propanoyl-CoA + Oxaloacetate + H2O (R00931, EC 2.3.3.5). Catalysed by 2-methylcitrate synthase: OYT95_30585.
2. 2-Methylcitrate => 2-Methyl-trans-aconitate. Reaction R11263.
3. 2-Methyl-trans-aconitate => (Z)-But-2-ene-1,2,3-tricarboxylate. Reaction R11264.
  Alternative to steps 2-3: 2-Methylcitrate => (Z)-But-2-ene-1,2,3-tricarboxylate. 2-Methylcitrate <=> (Z)-But-2-ene-1,2,3-tricarboxylate + H2O (R04424, EC 4.2.1.79). Catalysed by 2-methylcitrate dehydratase: OYT95_30575.
4. (Z)-But-2-ene-1,2,3-tricarboxylate <=> (2S,3R)-3-Hydroxybutane-1,2,3-tricarboxylate. (2S,3R)-3-Hydroxybutane-1,2,3-tricarboxylate <=> (Z)-But-2-ene-1,2,3-tricarboxylate + H2O (R04425, EC 4.2.1.99). Catalysed by aconitate hydratase A / 2-methylisocitrate dehydratase: acnA (OYT95_00155).
5. (2S,3R)-3-Hydroxybutane-1,2,3-tricarboxylate <=> Succinate. (2S,3R)-3-Hydroxybutane-1,2,3-tricarboxylate <=> Pyruvate + Succinate (R00409, EC 4.1.3.30). Catalysed by isocitrate/methylisocitrate lyase: aceA (OYT95_28065); methylisocitrate lyase: prpB (OYT95_30580).
6. Succinate <=> Fumarate. Reaction R02164 (sdhC), as in step 5 of module M00011.
7. Fumarate <=> (S)-Malate. Reaction R01082 (OYT95_07155), as in step 6 of module M00011.
8. (S)-Malate => Oxaloacetate. Reaction R00342 (OYT95_05295), as in step 7 of module M00011. Alternatively: Reaction R00361 (mqo), as in step 7 of module M00011.

## Glyoxylate cycle (module M00012, complete in this genome)
1. Acetyl-CoA + Oxaloacetate <=> Citrate. Citrate + CoA <=> Acetyl-CoA + H2O + Oxaloacetate (R00351, EC 2.3.3.5). Catalysed by 2-methylcitrate synthase: OYT95_30585.
2. Citrate => cis-Aconitate. Citrate <=> cis-Aconitate + H2O (R01325, EC 4.2.1.3). Catalysed by aconitate hydratase A / 2-methylisocitrate dehydratase: acnA.
3. cis-Aconitate => Isocitrate. Isocitrate <=> cis-Aconitate + H2O (R01900, EC 4.2.1.3). Catalysed by aconitate hydratase A / 2-methylisocitrate dehydratase: acnA.
4. Isocitrate => Glyoxylate. Isocitrate <=> Succinate + Glyoxylate (R00479, EC 4.1.3.1). Catalysed by isocitrate/methylisocitrate lyase: aceA.
5. Acetyl-CoA + Glyoxylate <=> (S)-Malate. (S)-Malate + CoA <=> Acetyl-CoA + H2O + Glyoxylate (R00472, EC 2.3.3.9). Catalysed by malate synthase: OYT95_25685.
6. (S)-Malate <=> Oxaloacetate. Reaction R00342 (OYT95_05295), as in step 7 of module M00011.

## Glycine cleavage system (module M00621, complete in this genome)
1. Glycine + Lipoylprotein <=> [Protein]-S8-aminomethyldihydrolipoyllysine + CO2 (R03425, EC 1.4.4.2). Catalysed by glycine cleavage system P protein (glycine dehydrogenase): gcvP (OYT95_23600), gcvP (OYT95_34345).
2. [Protein]-S8-aminomethyldihydrolipoyllysine + Tetrahydrofolate <=> Dihydrolipoylprotein + 5,10-Methylenetetrahydrofolate + Ammonia (R04125, EC 2.1.2.10). Catalysed by glycine cleavage system T protein (aminomethyltransferase): gcvT (OYT95_23595), gcvT (OYT95_33095).
3. Dihydrolipoylprotein => Lipoylprotein. Dihydrolipoylprotein + NAD+ <=> Lipoylprotein + NADH + H+ (R03815, EC 1.8.1.4). Catalysed by dihydrolipoyl dehydrogenase: lpdA.
4. From the substrate of step 2: Glycine + Tetrahydrofolate => Ammonia + 5,10-Methylenetetrahydrofolate. Glycine + Tetrahydrofolate + NAD+ <=> 5,10-Methylenetetrahydrofolate + Ammonia + CO2 + NADH + H+ (R01221, EC 1.4.1.27). Catalysed by glycine cleavage system P protein (glycine dehydrogenase): gcvP; dihydrolipoyl dehydrogenase: lpdA; glycine cleavage system T protein (aminomethyltransferase): gcvT; glycine cleavage system H protein: gcvH (OYT95_23590), OYT95_29615, gcvH (OYT95_34320).

## Propanoyl-CoA metabolism, propanoyl-CoA => succinyl-CoA (module M00741, complete in this genome)
1. Propanoyl-CoA => (S)-Methylmalonyl-CoA. ATP + Propanoyl-CoA + HCO3- <=> ADP + Orthophosphate + (S)-Methylmalonyl-CoA (R01859, EC 6.4.1.3). Catalysed by acetyl-CoA/propionyl-CoA/long-chain acyl-CoA carboxylase, biotin carboxylase, biotin carboxyl carrier protein: OYT95_05085, OYT95_18695, OYT95_23870; acetyl-CoA/propionyl-CoA carboxylase carboxyl transferase subunit: OYT95_32820; propionyl-CoA/long-chain acyl-CoA carboxylase carboxyl transferase subunit: OYT95_05035, OYT95_18685; acyl-CoA carboxylase epsilon subunit: OYT95_05040.
2. (S)-Methylmalonyl-CoA => (R)-Methylmalonyl-CoA. (R)-Methylmalonyl-CoA <=> (S)-Methylmalonyl-CoA (R02765, EC 5.1.99.1). Catalysed by methylmalonyl-CoA/ethylmalonyl-CoA epimerase: mce (OYT95_31375).
3. (R)-Methylmalonyl-CoA <=> Succinyl-CoA (R00833, EC 5.4.99.2). Catalysed by methylmalonyl-CoA mutase: scpA (OYT95_00040), mutA (OYT95_00045).

## Phosphate acetyltransferase-acetate kinase pathway, acetyl-CoA => acetate (module M00579, complete in this genome)
1. Acetyl-CoA <=> Acetyl phosphate. Acetyl-CoA + Orthophosphate <=> CoA + Acetyl phosphate (R00230, EC 2.3.1.8). Catalysed by phosphate acetyltransferase: pta (OYT95_27695).
2. Acetyl phosphate <=> Acetate. ATP + Acetate <=> ADP + Acetyl phosphate (R00315, EC 2.7.2.1). Catalysed by acetate kinase: OYT95_27700.

## Reductive pentose phosphate cycle (Calvin cycle) (module M00165, partly present)
1. CO2 + D-Ribulose 1,5-bisphosphate => 3-Phospho-D-glycerate. Reaction R00024.
2. 3-Phospho-D-glycerate <=> 3-Phospho-D-glyceroyl phosphate. Reaction R01512 (OYT95_00300), as in step 7 of module M00001.
3. 3-Phospho-D-glyceroyl phosphate <=> D-Glyceraldehyde 3-phosphate. Reaction R01061 or R01063.
4. D-Glyceraldehyde 3-phosphate <=> Glycerone phosphate. Reaction R01015 (tpiA), as in step 5 of module M00001.
5. D-Glyceraldehyde 3-phosphate + Glycerone phosphate <=> D-Fructose 1,6-bisphosphate. Reaction R01068 (fbaA, OYT95_41725), as in step 4 of module M00001.
6. D-Fructose 1,6-bisphosphate => D-Fructose 6-phosphate. D-Fructose 1,6-bisphosphate + H2O <=> D-Fructose 6-phosphate + Orthophosphate (R00762, EC 3.1.3.11). Catalysed by fructose-1,6-bisphosphatase II: glpX (OYT95_07320), glpX (OYT95_40055).
7. D-Fructose 6-phosphate + D-Glyceraldehyde 3-phosphate <=> D-Erythrose 4-phosphate + D-Xylulose 5-phosphate. Reaction R01067 (tkt, OYT95_17950), as in step 8 of module M00004.
8. D-Erythrose 4-phosphate + Glycerone phosphate => Sedoheptulose 1,7-bisphosphate. Sedoheptulose 1,7-bisphosphate <=> Glycerone phosphate + D-Erythrose 4-phosphate (R01829, EC 4.1.2.13). Catalysed by fructose-bisphosphate aldolase, class II: fbaA.
9. From the product of step 7: D-Erythrose 4-phosphate + D-Fructose 6-phosphate <=> Sedoheptulose 7-phosphate + D-Glyceraldehyde 3-phosphate. Reaction R08575 (tal), as in step 7 of module M00004.
10. From the product of step 8: Sedoheptulose 1,7-bisphosphate => Sedoheptulose 7-phosphate. Reaction R01845.
11. Sedoheptulose 7-phosphate + D-Glyceraldehyde 3-phosphate <=> D-Ribose 5-phosphate + D-Xylulose 5-phosphate. Reaction R01641 (tkt, OYT95_17950), as in step 6 of module M00004.
12. D-Ribose 5-phosphate <=> D-Ribulose 5-phosphate. Reaction R01056 (OYT95_31880), as in step 5 of module M00004.
13. From the product of step 11: D-Xylulose 5-phosphate <=> D-Ribulose 5-phosphate. Reaction R01529 (rpe), as in step 4 of module M00004.
14. D-Ribulose 5-phosphate => D-Ribulose 1,5-bisphosphate. Reaction R01523.

## Further reactions
  Acetyl-CoA => Malonyl-CoA. ATP + Acetyl-CoA + HCO3- <=> ADP + Orthophosphate + Malonyl-CoA (R00742, EC 6.4.1.2). Catalysed by acetyl-CoA carboxylase, biotin carboxylase subunit: OYT95_39580; acetyl-CoA carboxylase biotin carboxyl carrier protein: OYT95_04790, OYT95_39575; acetyl-CoA/propionyl-CoA/long-chain acyl-CoA carboxylase, biotin carboxylase, biotin carboxyl carrier protein: OYT95_05085, OYT95_18695, OYT95_23870; acetyl-CoA/propionyl-CoA carboxylase carboxyl transferase subunit: OYT95_32820.
  3-Hydroxypropionyl-CoA => Propenoyl-CoA. 3-Hydroxypropionyl-CoA <=> Propenoyl-CoA + H2O (R03045, EC 4.2.1.17). Catalysed by 3-hydroxyacyl-CoA dehydrogenase / enoyl-CoA hydratase / 3-hydroxybutyryl-CoA epimerase: OYT95_05975, OYT95_16045.
  Crotonoyl-CoA <=> (S)-3-Hydroxybutanoyl-CoA. (S)-3-Hydroxybutanoyl-CoA <=> Crotonoyl-CoA + H2O (R03026, EC 4.2.1.17). Catalysed by 3-hydroxyacyl-CoA dehydrogenase / enoyl-CoA hydratase / 3-hydroxybutyryl-CoA epimerase: OYT95_05975, OYT95_16045.
  (S)-3-Hydroxybutanoyl-CoA <=> Acetoacetyl-CoA. (S)-3-Hydroxybutanoyl-CoA + NAD+ <=> Acetoacetyl-CoA + NADH + H+ (R01975, EC 1.1.1.35). Catalysed by 3-hydroxyacyl-CoA dehydrogenase / enoyl-CoA hydratase / 3-hydroxybutyryl-CoA epimerase: OYT95_05975, OYT95_16045.
  Acetoacetyl-CoA <=> Acetyl-CoA. 2 Acetyl-CoA <=> CoA + Acetoacetyl-CoA (R00238, EC 2.3.1.9). Catalysed by acetyl-CoA C-acetyltransferase: OYT95_05980, OYT95_07440, OYT95_08170, OYT95_10250, OYT95_10615, OYT95_13335, OYT95_16050, OYT95_17710, OYT95_20295, OYT95_21020, OYT95_22895, OYT95_22905, OYT95_25950, OYT95_29335, OYT95_30520, OYT95_31380, OYT95_32085, OYT95_34845, OYT95_39290, OYT95_41560, OYT95_41885.
  Acetyl-CoA <=> Pyruvate. 2 Reduced ferredoxin + Acetyl-CoA + CO2 + 2 H+ <=> 2 Oxidized ferredoxin + Pyruvate + CoA (R01196, EC 1.2.7.11). Catalysed by 2-oxoglutarate/2-oxoacid ferredoxin oxidoreductase subunit beta: OYT95_26695.
  Phosphoenolpyruvate => Oxaloacetate. Orthophosphate + Oxaloacetate <=> H2O + Phosphoenolpyruvate + CO2 (R00345, EC 4.1.1.31). Catalysed by phosphoenolpyruvate carboxylase: ppc (OYT95_00285).
  Acetoacetyl-CoA <=> (R)-3-Hydroxybutanoyl-CoA. (R)-3-Hydroxybutanoyl-CoA + NADP+ <=> Acetoacetyl-CoA + NADPH + H+ (R01977, EC 1.1.1.36). Catalysed by acetoacetyl-CoA reductase: OYT95_25005.
  Crotonoyl-CoA => (2S)-Ethylmalonyl-CoA. (2S)-Ethylmalonyl-CoA + NADP+ <=> Crotonoyl-CoA + CO2 + NADPH + H+ (R09291, EC 1.3.1.85). Catalysed by crotonyl-CoA carboxylase/reductase: ccrA (OYT95_01860).
  (2S)-Ethylmalonyl-CoA <=> (2R)-Ethylmalonyl-CoA (R09979, EC 5.1.99.1). Catalysed by methylmalonyl-CoA/ethylmalonyl-CoA epimerase: mce.
  Hydrogen peroxide => Oxygen. 2 Hydrogen peroxide <=> Oxygen + 2 H2O (R00009, EC 1.11.1.6). Catalysed by catalase: OYT95_06955.
  Glycine => L-Serine. 5,10-Methylenetetrahydrofolate + Glycine + H2O <=> Tetrahydrofolate + L-Serine (R00945, EC 2.1.2.1). Catalysed by glycine hydroxymethyltransferase: OYT95_23585, OYT95_29650.
  Acetate => Acetyl-CoA. ATP + Acetate + CoA <=> AMP + Diphosphate + Acetyl-CoA (R00235, EC 6.2.1.1). Catalysed by acetyl-CoA synthetase: OYT95_03585, acs (OYT95_15230), OYT95_21540, OYT95_22315, OYT95_22600, OYT95_24800, OYT95_30540, OYT95_39255.
  5,10-Methylenetetrahydrofolate => 5-Methyltetrahydrofolate. 5-Methyltetrahydrofolate + NAD+ <=> 5,10-Methylenetetrahydrofolate + NADH + H+ (R07168, EC 1.5.1.54). Catalysed by methylenetetrahydrofolate reductase (NADH): metF (OYT95_33310).
  Propanoyl-CoA => Propenoyl-CoA. Electron-transferring flavoprotein + Propanoyl-CoA <=> Reduced electron-transferring flavoprotein + Propenoyl-CoA (R04432, EC 1.3.8.1). Catalysed by butyryl-CoA dehydrogenase: OYT95_38950.
  Propanoyl-CoA => Propenoyl-CoA. Propanoyl-CoA + Oxygen <=> Propenoyl-CoA + Hydrogen peroxide (R12356, EC 1.3.3.6). Catalysed by acyl-CoA oxidase: OYT95_28460.
  3-Oxopropanoate => Acetyl-CoA. 3-Oxopropanoate + CoA + NAD+ <=> Acetyl-CoA + CO2 + NADH + H+ (R00705, EC 1.2.1.18, 1.2.1.27). Catalysed by malonate-semialdehyde dehydrogenase (acetylating) / methylmalonate-semialdehyde dehydrogenase: OYT95_01880, OYT95_14185, OYT95_14600, OYT95_23380, OYT95_23420, OYT95_23700, OYT95_30935, OYT95_31980, OYT95_39380.
  3-Oxopropanoate => Acetyl-CoA. 3-Oxopropanoate + CoA + NADP+ <=> Acetyl-CoA + CO2 + NADPH + H+ (R00706, EC 1.2.1.18). Catalysed by malonate-semialdehyde dehydrogenase (acetylating) / methylmalonate-semialdehyde dehydrogenase: OYT95_01880, OYT95_14185, OYT95_14600, OYT95_23380, OYT95_23420, OYT95_23700, OYT95_30935, OYT95_31980, OYT95_39380.
  D-Ribulose 5-phosphate + Formaldehyde <=> D-arabino-Hex-3-ulose 6-phosphate (R05338, EC 4.1.2.43). Catalysed by 3-hexulose-6-phosphate synthase: OYT95_36580.
  6-Phospho-D-gluconate => 2-Dehydro-3-deoxy-6-phospho-D-gluconate. 6-Phospho-D-gluconate <=> 2-Dehydro-3-deoxy-6-phospho-D-gluconate + H2O (R02036, EC 4.2.1.12). Catalysed by phosphogluconate dehydratase: edd (OYT95_26800).
  3-Phosphonooxypyruvate => O-Phospho-L-serine. O-Phospho-L-serine + 2-Oxoglutarate <=> 3-Phosphonooxypyruvate + L-Glutamate (R04173, EC 2.6.1.52). Catalysed by phosphoserine aminotransferase: serC (OYT95_11655).
  Citrate <=> Isocitrate (R01324, EC 4.2.1.3). Catalysed by aconitate hydratase A / 2-methylisocitrate dehydratase: acnA.
  O-Acetyl-L-serine + Hydrogen sulfide => L-Cysteine. O-Acetyl-L-serine + Hydrogen sulfide <=> L-Cysteine + Acetate (R00897, EC 2.5.1.47). Catalysed by cysteine synthase: OYT95_28555.
  2-Oxoglutarate <=> L-Glutamate. L-Glutamate + NADP+ + H2O <=> 2-Oxoglutarate + Ammonia + NADPH + H+ (R00248, EC 1.4.1.3). Catalysed by glutamate dehydrogenase (NAD(P)+): OYT95_37315, OYT95_40315, OYT95_42265.
  Pyruvate => Acetyl-CoA. Pyruvate + CoA + NAD+ <=> Acetyl-CoA + CO2 + NADH + H+ (R00209, EC 1.2.1.104). Catalysed by pyruvate dehydrogenase E1 component: OYT95_21600, aceE (OYT95_25675), aceE (OYT95_32845), OYT95_35360, OYT95_36410, OYT95_38400; dihydrolipoyl dehydrogenase: lpdA; pyruvate dehydrogenase E2 component (dihydrolipoyllysine-residue acetyltransferase): OYT95_10125, sucB (OYT95_33080).
  Butanoyl-CoA => Crotonoyl-CoA. Butanoyl-CoA + FAD <=> FADH2 + Crotonoyl-CoA (R01175, EC 1.3.3.6, 1.3.8.1). Catalysed by acyl-CoA oxidase: OYT95_28460; butyryl-CoA dehydrogenase: OYT95_38950.
  2-Oxoglutarate => Succinyl-CoA. 2-Oxoglutarate + CoA + NAD+ <=> Succinyl-CoA + CO2 + NADH + H+ (R08549, EC 1.2.1.105). Catalysed by dihydrolipoyl dehydrogenase: lpdA; 2-oxoglutarate dehydrogenase E2 component (dihydrolipoamide succinyltransferase): OYT95_35355, OYT95_36415, OYT95_38405; multifunctional 2-oxoglutarate metabolism enzyme: OYT95_06505, OYT95_22385.
  alpha-D-Glucose 6-phosphate <=> beta-D-Fructose 6-phosphate (R02740, EC 5.3.1.9). Catalysed by glucose-6-phosphate isomerase: pgi.
  L-Serine => Ammonia + Pyruvate. L-Serine <=> Pyruvate + Ammonia (R00220, EC 4.3.1.17, 4.3.1.19). Catalysed by L-serine dehydratase: OYT95_17770; threonine dehydratase: ilvA (OYT95_07415), OYT95_28975, ilvA (OYT95_33510).
  D-Gluconic acid => 6-Phospho-D-gluconate. ATP + D-Gluconic acid <=> ADP + 6-Phospho-D-gluconate (R01737, EC 2.7.1.12). Catalysed by gluconokinase: OYT95_21800.
  Formaldehyde => Formate. Formaldehyde + NAD+ + H2O <=> Formate + NADH + H+ (R00604, EC 1.2.1.46). Catalysed by glutathione-independent formaldehyde dehydrogenase: OYT95_18240.
  Formaldehyde => Formate. 2 Formaldehyde + H2O <=> Formate + Methanol (R00614, EC 1.2.98.1). Catalysed by formaldehyde dismutase / methanol dehydrogenase: mdo (OYT95_06275).
  Formaldehyde => Formate. S-(Hydroxymethyl)glutathione + NAD+ <=> S-Formylglutathione + NADH + H+ (R06983, EC 1.1.1.284). Catalysed by S-(hydroxymethyl)glutathione dehydrogenase / alcohol dehydrogenase: OYT95_15570, OYT95_32805, OYT95_38980.
  D-Glucono-1,5-lactone => D-Gluconic acid. D-Glucono-1,5-lactone + H2O <=> D-Gluconic acid (R01519, EC 3.1.1.17). Catalysed by gluconolactonase: OYT95_36120.

## Modules complete in this genome
  Formaldehyde assimilation, ribulose monophosphate pathway (M00345)
  Citrate cycle, first carbon oxidation, oxaloacetate => 2-oxoglutarate (M00010)
  Citrate cycle, second carbon oxidation, 2-oxoglutarate => oxaloacetate (M00011)
  Glyoxylate cycle (M00012)
  Glycolysis, core module involving three-carbon compounds (M00002)
  Pentose phosphate pathway (Pentose phosphate cycle) (M00004)
  Pentose phosphate pathway, oxidative phase, glucose-6P => ribulose-5P (M00006)
  Glycolysis (Embden-Meyerhof pathway), glucose => pyruvate (M00001)
  Pentose phosphate pathway, non-oxidative phase, fructose-6P => ribose-5P (M00007)
  Entner-Doudoroff pathway, glucose-6P => glyceraldehyde-3P + pyruvate (M00008)
  Propanoyl-CoA metabolism, propanoyl-CoA => succinyl-CoA (M00741)
  Glycine cleavage system (M00621)
  Phosphate acetyltransferase-acetate kinase pathway, acetyl-CoA => acetate (M00579)
  CAM (Crassulacean acid metabolism), dark (M00168)
  Pyruvate oxidation, pyruvate => acetyl-CoA (M00307)
  Methylcitrate cycle (M00982)
